One subsystem of AGORA2 Actinobacillus pleuropneumoniae serovar 6 str Femo, a genome-scale metabolic model of Actinobacillus pleuropneumoniae serovar 6 str Femo, version 2.01: 7 reactions and 12 genes.

1. Aminobutyraldehyde Dehydrogenase, EC 1.2.1.-, 1.2.1.19, 1.2.1.3
   4-Aminobutanal + H2O + NAD+ → 4-Aminobutanoate + 2 H+ + NADH  (cytosol)
   Genes: (WP_005602934.1 or APP6_RS05015) or (DRF63_RS06660 or asd or APP6_RS05210 or APP6_RS06370)

2. 4-Aminobutyraldehyde:nad[c]+ oxidoreductase, EC 1.2.1.3
   4-Aminobutanal + H2O + NADP+ ⇌ 4-Aminobutanoate + 2 H+ + NADPH  (cytosol)
   Genes: APP6_RS05015 or WP_005602934.1

3. beta-Alanyl-CoA cmmonia-lyase
   beta-Alanyl-CoA ⇌ H+ + Ammonium + acryloyl-CoA(4-)  (cytosol)
   Genes: APP6_RS03095 or WP_005608407.1

4. beta-Alanyl-N(pai)-methyl-L-histidine hydrolase
   Anserine + H2O ⇌ 3-Methylhistidine + beta-alanine  (cytosol)
   Genes: WP_005606778.1

5. N-(D-1-carboxyethyl)-beta-alanine:NAD+ oxidoreductase(beta-alanine-forming)
   beta-Alanopine + H2O + NAD+ ⇌ beta-alanine + H+ + NADH + Pyruvate  (cytosol)
   Genes: APP6_RS09330

6. N-Acetyl-beta-alanine amidohydrolase
   H2O + N-Acetyl-beta-alanine ⇌ Acetate + beta-alanine  (cytosol)
   Genes: nagA or APP6_RS02780

7. Beta-Aminopropion Aldehyde:NAD+ Oxidoreductase
   beta-Aminopropion aldehyde + H2O + NAD+ → beta-alanine + 2 H+ + NADH  (cytosol)
   Genes: WP_005602934.1 or APP6_RS05015

Genes: WP_005602934.1, APP6_RS05015, DRF63_RS06660, asd, APP6_RS05210, APP6_RS06370, APP6_RS03095, WP_005608407.1, WP_005606778.1, APP6_RS09330, nagA, APP6_RS02780

Subsystem: Beta-alanine metabolism